Pathway: Biosynthesis of cofactors - Novosphingobium resinovorum (part 1 of 2)
KEGG pathway nre01240
Organism: Novosphingobium resinovorum (Prokaryotes > Bacteria > Alphaproteobacteria > Novosphingobium)
Derived from the reference map by orthology, which does not show that the pathway is active here.
Class: Pathway map

Cobalamin biosynthesis, aerobic, uroporphyrinogen III => precorrin 2 => cobyrinate a,c-diamide (module M00925, complete in this genome)
1. Uroporphyrinogen III => Precorrin 2. 2 S-Adenosyl-L-methionine + Uroporphyrinogen III <=> 2 S-Adenosyl-L-homocysteine + Precorrin 2 (R03194, EC 2.1.1.107). Catalysed by uroporphyrin-III C-methyltransferase / precorrin-2 dehydrogenase / sirohydrochlorin ferrochelatase: BES08_15660; uroporphyrin-III C-methyltransferase: BES08_00845, BES08_18750.
2. Precorrin 2 => Precorrin 3A. S-Adenosyl-L-methionine + Precorrin 2 <=> S-Adenosyl-L-homocysteine + Precorrin 3A + H+ (R03948, EC 2.1.1.130). Catalysed by precorrin-2/cobalt-factor-2 C20-methyltransferase: BES08_17765.
3. Precorrin 3A => Precorrin 3B. Precorrin 3A + Oxygen + NADH + H+ <=> Precorrin 3B + NAD+ + H2O (R05217, EC 1.14.13.83). Catalysed by precorrin-3B synthase: BES08_17755.
4. Precorrin 3B => Precorrin 4. S-Adenosyl-L-methionine + Precorrin 3B <=> S-Adenosyl-L-homocysteine + Precorrin 4 (R05180, EC 2.1.1.131). Catalysed by precorrin-3B C17-methyltransferase / cobalt-factor III methyltransferase: BES08_17770.
5. Precorrin 4 => Precorrin 5. S-Adenosyl-L-methionine + Precorrin 4 <=> S-Adenosyl-L-homocysteine + Precorrin 5 (R05181, EC 2.1.1.133). Catalysed by precorrin-4/cobalt-precorrin-4 C11-methyltransferase: BES08_17790.
6. Precorrin 5 => Precorrin 6X. Precorrin 6X + Acetate + S-Adenosyl-L-homocysteine <=> Precorrin 5 + S-Adenosyl-L-methionine + H2O (R05219, EC 2.1.1.152). Catalysed by precorrin-6A synthase: BES08_17795.
7. Precorrin 6X => Precorrin 6Y. Precorrin 6Y + NADP+ <=> Precorrin 6X + NADPH + H+ (R05150, EC 1.3.1.54). Catalysed by precorrin-6A/cobalt-precorrin-6A reductase: BES08_17775.
8. Precorrin 6Y => Precorrin 8X. 2 S-Adenosyl-L-methionine + Precorrin 6Y <=> 2 S-Adenosyl-L-homocysteine + Precorrin 8X + CO2 (R05149, EC 2.1.1.132). Catalysed by precorrin-6B C5,15-methyltransferase / cobalt-precorrin-6B C5,C15-methyltransferase: BES08_17780.
9. Precorrin 8X <=> Hydrogenobyrinate (R05177, EC 5.4.99.61). Catalysed by precorrin-8X/cobalt-precorrin-8 methylmutase: cobH (BES08_17760).
10. Hydrogenobyrinate => Hydrogenobyrinate a,c diamide. Hydrogenobyrinate + 2 L-Glutamine + 2 ATP + 2 H2O <=> Hydrogenobyrinate a,c diamide + 2 Orthophosphate + 2 L-Glutamate + 2 ADP (R05224, EC 6.3.5.9). Catalysed by cobyrinic acid a,c-diamide synthase: BES08_14580.
11. Hydrogenobyrinate a,c diamide => Cob(II)yrinate a,c diamide. Hydrogenobyrinate a,c diamide + Cobalt ion + ATP + H2O <=> Cob(II)yrinate a,c diamide + Orthophosphate + ADP + H+ (R05227, EC 6.6.1.2). Catalysed by cobaltochelatase CobN: BES08_06820; cobaltochelatase CobS: BES08_04670; cobaltochelatase CobT: BES08_05255.

Cobalamin biosynthesis, cobyrinate a,c-diamide => cobalamin (module M00122, complete in this genome)
1. Cob(II)yrinate a,c diamide => Adenosyl cobyrinate a,c diamide. 2 ATP + 2 Cob(II)yrinate a,c diamide + [Reduced NADPH---hemoprotein reductase] <=> 2 Triphosphate + 2 Adenosyl cobyrinate a,c diamide + [Oxidized NADPH---hemoprotein reductase] (R12184, EC 2.5.1.17). Catalysed by cob(I)alamin adenosyltransferase: BES08_13075; cob(I)alamin adenosyltransferase: BES08_06825.
2. Adenosyl cobyrinate a,c diamide => Adenosyl cobyrinate hexaamide. Adenosyl cobyrinate a,c diamide + 4 L-Glutamine + 4 ATP + 4 H2O <=> Adenosyl cobyrinate hexaamide + 4 L-Glutamate + 4 Orthophosphate + 4 ADP (R05225, EC 6.3.5.10). Catalysed by adenosylcobyric acid synthase: BES08_14540.
3. Adenosyl cobyrinate hexaamide => Adenosyl cobinamide. ATP + Adenosyl cobyrinate hexaamide + (R)-1-Aminopropan-2-ol <=> ADP + Orthophosphate + Adenosyl cobinamide (R07302, EC 6.3.1.10). Catalysed by cobalamin biosynthesis protein CobC: BES08_14550; adenosylcobinamide-phosphate synthase: BES08_14545.
4. Adenosyl cobinamide => Adenosyl cobinamide phosphate. Adenosyl cobinamide + ATP <=> Adenosyl cobinamide phosphate + ADP (R05221, EC 2.7.1.156). Catalysed by adenosylcobinamide kinase / adenosylcobinamide-phosphate guanylyltransferase: BES08_14535. Alternatively: Adenosyl cobinamide + GTP <=> Adenosyl cobinamide phosphate + GDP (R06558, EC 2.7.1.156). Catalysed by adenosylcobinamide kinase / adenosylcobinamide-phosphate guanylyltransferase: BES08_14535.
- Alternative to steps 3-4: Adenosyl cobyrinate hexaamide => Adenosyl cobinamide phosphate. Adenosyl cobyrinate hexaamide + D-1-Aminopropan-2-ol O-phosphate + ATP <=> Adenosyl cobinamide phosphate + ADP + Orthophosphate (R06529, EC 6.3.1.10). Catalysed by cobalamin biosynthesis protein CobC: BES08_14550; adenosylcobinamide-phosphate synthase: BES08_14545.
5. Adenosyl cobinamide phosphate => Adenosine-GDP-cobinamide. Adenosyl cobinamide phosphate + GTP <=> Adenosine-GDP-cobinamide + Diphosphate (R05222, EC 2.7.7.62). Catalysed by adenosylcobinamide kinase / adenosylcobinamide-phosphate guanylyltransferase: BES08_14535.
6. New starting compound: Dimethylbenzimidazole => N1-(5-Phospho-alpha-D-ribosyl)-5,6-dimethylbenzimidazole. Nicotinate D-ribonucleotide + Dimethylbenzimidazole <=> Nicotinate + N1-(5-Phospho-alpha-D-ribosyl)-5,6-dimethylbenzimidazole + H+ (R04148, EC 2.4.2.21). Catalysed by nicotinate-nucleotide--dimethylbenzimidazole phosphoribosyltransferase: BES08_14565.
7. N1-(5-Phospho-alpha-D-ribosyl)-5,6-dimethylbenzimidazole => alpha-Ribazole. N1-(5-Phospho-alpha-D-ribosyl)-5,6-dimethylbenzimidazole + H2O <=> alpha-Ribazole + Orthophosphate (R04594, EC 3.1.3.73). Catalysed by alpha-ribazole phosphatase: BES08_14560.
8. Adenosine-GDP-cobinamide + alpha-Ribazole => Cobamide coenzyme. Cobamide coenzyme + GMP <=> Adenosine-GDP-cobinamide + alpha-Ribazole (R05223, EC 2.7.8.26). Catalysed by adenosylcobinamide-GDP ribazoletransferase: BES08_14555.

Pimeloyl-ACP biosynthesis, BioC-BioH pathway, malonyl-ACP => pimeloyl-ACP (module M00572, complete in this genome)
1. Malonyl-[acyl-carrier protein] => Malonyl-[acp] methyl ester. S-Adenosyl-L-methionine + Malonyl-[acyl-carrier protein] <=> S-Adenosyl-L-homocysteine + Malonyl-[acp] methyl ester (R09543, EC 2.1.1.197). Catalysed by malonyl-CoA O-methyltransferase: BES08_16465.
2. Malonyl-[acp] methyl ester => 3-Ketoglutaryl-[acp] methyl ester. Malonyl-[acp] methyl ester + Malonyl-[acyl-carrier protein] <=> 3-Ketoglutaryl-[acp] methyl ester + CO2 + Acyl-carrier protein (R10115, EC 2.3.1.179). Catalysed by 3-oxoacyl-[acyl-carrier-protein] synthase II: BES08_07380.
3. 3-Ketoglutaryl-[acp] methyl ester => 3-Hydroxyglutaryl-[acp] methyl ester. 3-Ketoglutaryl-[acp] methyl ester + NADPH + H+ <=> 3-Hydroxyglutaryl-[acp] methyl ester + NADP+ (R10116, EC 1.1.1.100). Catalysed by 3-oxoacyl-[acyl-carrier protein] reductase: BES08_00060, BES08_00975, BES08_01865, BES08_08770, BES08_14195, BES08_20000, BES08_24645, BES08_26530, BES08_26910, BES08_27815.
4. 3-Hydroxyglutaryl-[acp] methyl ester => Enoylglutaryl-[acp] methyl ester. 3-Hydroxyglutaryl-[acp] methyl ester <=> Enoylglutaryl-[acp] methyl ester + H2O (R10117, EC 4.2.1.59). Catalysed by 3-hydroxyacyl-[acyl-carrier-protein] dehydratase: BES08_01265.
5. Enoylglutaryl-[acp] methyl ester => Glutaryl-[acp] methyl ester. Enoylglutaryl-[acp] methyl ester + NADPH + H+ <=> Glutaryl-[acp] methyl ester + NADP+ (R10118, EC 1.3.1.10). Catalysed by enoyl-[acyl-carrier protein] reductase I: BES08_13905, BES08_27180, BES08_30920.
6. Glutaryl-[acp] methyl ester => 3-Ketopimeloyl-[acp] methyl ester. Glutaryl-[acp] methyl ester + Malonyl-[acyl-carrier protein] <=> 3-Ketopimeloyl-[acp] methyl ester + CO2 + Acyl-carrier protein (R10119, EC 2.3.1.179). Catalysed by 3-oxoacyl-[acyl-carrier-protein] synthase II: BES08_07380.
7. 3-Ketopimeloyl-[acp] methyl ester => 3-Hydroxypimeloyl-[acp] methyl ester. 3-Ketopimeloyl-[acp] methyl ester + NADPH + H+ <=> 3-Hydroxypimeloyl-[acp] methyl ester + NADP+ (R10120, EC 1.1.1.100). Catalysed by 3-oxoacyl-[acyl-carrier protein] reductase: BES08_00060, BES08_00975, BES08_01865, BES08_08770, BES08_14195, BES08_20000, BES08_24645, BES08_26530, BES08_26910, BES08_27815.
8. 3-Hydroxypimeloyl-[acp] methyl ester => Enoylpimeloyl-[acp] methyl ester. 3-Hydroxypimeloyl-[acp] methyl ester <=> Enoylpimeloyl-[acp] methyl ester + H2O (R10121, EC 4.2.1.59). Catalysed by 3-hydroxyacyl-[acyl-carrier-protein] dehydratase: BES08_01265.
9. Enoylpimeloyl-[acp] methyl ester => Pimeloyl-[acyl-carrier protein] methyl ester. Enoylpimeloyl-[acp] methyl ester + NADPH + H+ <=> Pimeloyl-[acyl-carrier protein] methyl ester + NADP+ (R10122, EC 1.3.1.10). Catalysed by enoyl-[acyl-carrier protein] reductase I: BES08_13905, BES08_27180, BES08_30920.
10. Pimeloyl-[acyl-carrier protein] methyl ester => Pimeloyl-[acyl-carrier protein]. Pimeloyl-[acyl-carrier protein] methyl ester + H2O <=> Pimeloyl-[acyl-carrier protein] + Methanol (R09725, EC 3.1.1.85). Catalysed by pimeloyl-[acyl-carrier protein] methyl ester esterase: BES08_16470.

NAD biosynthesis, aspartate => quinolinate => NAD (module M00115, complete in this genome)
1. L-Aspartate => Iminoaspartate. L-Aspartate + Oxygen <=> Iminoaspartate + Hydrogen peroxide (R00481, EC 1.4.3.16). Catalysed by L-aspartate oxidase: BES08_15620. Alternatively: L-Aspartate + NAD+ <=> Iminoaspartate + NADH + H+ (R07410, EC 1.4.1.21). Catalysed by aspartate dehydrogenase: BES08_25080. Alternatively: L-Aspartate + NADP+ <=> Iminoaspartate + NADPH + H+ (R07407, EC 1.4.1.21). Catalysed by aspartate dehydrogenase: BES08_25080.
2. Iminoaspartate => Quinolinate. Quinolinate + 2 H2O + Orthophosphate <=> Iminoaspartate + Glycerone phosphate (R04292, EC 2.5.1.72). Catalysed by quinolinate synthase: BES08_16960.
3. Quinolinate => Nicotinate D-ribonucleotide. Nicotinate D-ribonucleotide + Diphosphate + CO2 <=> Quinolinate + 5-Phospho-alpha-D-ribose 1-diphosphate (R03348, EC 2.4.2.19). Catalysed by nicotinate-nucleotide pyrophosphorylase (carboxylating): BES08_13995.
4. Nicotinate D-ribonucleotide => Deamino-NAD+. ATP + Nicotinate D-ribonucleotide <=> Diphosphate + Deamino-NAD+ (R03005, EC 2.7.7.18). Catalysed by nicotinate-nucleotide adenylyltransferase: BES08_13855.
5. Deamino-NAD+ => NAD+. ATP + Deamino-NAD+ + Ammonia <=> AMP + Diphosphate + NAD+ (R00189, EC 6.3.1.5). Catalysed by NAD+ synthase: BES08_11245. Alternatively: ATP + Deamino-NAD+ + L-Glutamine + H2O <=> AMP + Diphosphate + NAD+ + L-Glutamate (R00257, EC 6.3.5.1). Catalysed by NAD+ synthase (glutamine-hydrolysing): BES08_17615.

Pyrimidine ribonucleotide biosynthesis, UMP => UDP/UTP,CDP/CTP (module M00052, complete in this genome)
1. UMP <=> UDP. ATP + UMP <=> ADP + UDP (R00158, EC 2.7.4.22). Catalysed by uridylate kinase: BES08_01225.
2. UDP <=> UTP. ATP + UDP <=> ADP + UTP (R00156, EC 2.7.4.6). Catalysed by nucleoside-diphosphate kinase: BES08_05525.
3. UTP => CTP. ATP + UTP + Ammonia <=> ADP + Orthophosphate + CTP (R00571, EC 6.3.4.2). Catalysed by CTP synthase: BES08_03275. Alternatively: ATP + UTP + L-Glutamine + H2O <=> ADP + Orthophosphate + CTP + L-Glutamate (R00573, EC 6.3.4.2). Catalysed by CTP synthase: BES08_03275.
4. CTP <=> CDP. ATP + CDP <=> ADP + CTP (R00570, EC 2.7.4.6). Catalysed by nucleoside-diphosphate kinase: BES08_05525.

Coenzyme A biosynthesis, pantothenate => CoA (module M00120, complete in this genome)
1. Pantothenate => D-4'-Phosphopantothenate. ATP + Pantothenate <=> ADP + D-4'-Phosphopantothenate (R03018, EC 2.7.1.33). Catalysed by type III pantothenate kinase: BES08_03150.
2. D-4'-Phosphopantothenate => (R)-4'-Phosphopantothenoyl-L-cysteine. CTP + D-4'-Phosphopantothenate + L-Cysteine <=> CMP + Diphosphate + (R)-4'-Phosphopantothenoyl-L-cysteine (R04231, EC 6.3.2.5). Catalysed by phosphopantothenoylcysteine decarboxylase / phosphopantothenate---cysteine ligase: BES08_10430.
3. (R)-4'-Phosphopantothenoyl-L-cysteine => Pantetheine 4'-phosphate. (R)-4'-Phosphopantothenoyl-L-cysteine <=> Pantetheine 4'-phosphate + CO2 (R03269, EC 4.1.1.36). Catalysed by phosphopantothenoylcysteine decarboxylase / phosphopantothenate---cysteine ligase: BES08_10430.
4. Pantetheine 4'-phosphate => Dephospho-CoA. ATP + Pantetheine 4'-phosphate <=> Diphosphate + Dephospho-CoA (R03035, EC 2.7.7.3). Catalysed by pantetheine-phosphate adenylyltransferase: BES08_03405.
5. Dephospho-CoA => CoA. ATP + Dephospho-CoA <=> ADP + CoA (R00130, EC 2.7.1.24). Catalysed by dephospho-CoA kinase: BES08_13625.

Biotin biosynthesis, pimeloyl-ACP/CoA => biotin (module M00123, complete in this genome)
1. Pimeloyl-[acyl-carrier protein] => 8-Amino-7-oxononanoate. Pimeloyl-[acyl-carrier protein] + L-Alanine <=> 8-Amino-7-oxononanoate + Acyl-carrier protein + CO2 (R10124, EC 2.3.1.47). Catalysed by 8-amino-7-oxononanoate synthase: BES08_11565, BES08_16475.
2. New starting compound: Pimeloyl-CoA => 8-Amino-7-oxononanoate. Pimeloyl-CoA + L-Alanine <=> 8-Amino-7-oxononanoate + CoA + CO2 (R03210, EC 2.3.1.47). Catalysed by 8-amino-7-oxononanoate synthase: BES08_11565, BES08_16475.
3. 8-Amino-7-oxononanoate => 7,8-Diaminononanoate. S-Adenosyl-L-methionine + 8-Amino-7-oxononanoate <=> S-Adenosyl-4-methylthio-2-oxobutanoate + 7,8-Diaminononanoate (R03231, EC 2.6.1.62). Catalysed by adenosylmethionine---8-amino-7-oxononanoate aminotransferase: BES08_16455, BES08_30670.
4. 7,8-Diaminononanoate => Dethiobiotin. ATP + 7,8-Diaminononanoate + CO2 <=> ADP + Orthophosphate + Dethiobiotin (R03182, EC 6.3.3.3). Catalysed by dethiobiotin synthetase: BES08_16460, BES08_30675.
5. Dethiobiotin => Biotin. Dethiobiotin + Sulfur donor + 2 S-Adenosyl-L-methionine + 2 e- + 2 H+ <=> Biotin + 2 L-Methionine + 2 5'-Deoxyadenosine (R01078, EC 2.8.1.6). Catalysed by biotin synthase: BES08_02170, BES08_23035.

Molybdenum cofactor biosynthesis, GTP => molybdenum cofactor (module M00880, complete in this genome)
1. GTP => (8S)-3',8-Cyclo-7,8-dihydroguanosine 5'-triphosphate. GTP + S-Adenosyl-L-methionine + Reduced acceptor <=> (8S)-3',8-Cyclo-7,8-dihydroguanosine 5'-triphosphate + 5'-Deoxyadenosine + L-Methionine + Acceptor (R09394, EC 4.1.99.22). Catalysed by GTP 3',8-cyclase: BES08_15745.
2. (8S)-3',8-Cyclo-7,8-dihydroguanosine 5'-triphosphate => Precursor Z. (8S)-3',8-Cyclo-7,8-dihydroguanosine 5'-triphosphate + H2O <=> Precursor Z + Diphosphate (R11372, EC 4.6.1.17). Catalysed by cyclic pyranopterin monophosphate synthase: BES08_03225.
3. Precursor Z => Molybdopterin. Precursor Z + 2 Thiocarboxy-[sulfur-carrier protein] <=> Molybdopterin + 2 Sulfur-carrier protein (R09395, EC 2.8.1.12). Catalysed by molybdopterin synthase catalytic subunit: BES08_15755.
4. Molybdopterin => Adenylated molybdopterin. ATP + Molybdopterin <=> Diphosphate + Adenylated molybdopterin (R09726, EC 2.7.7.75). Catalysed by molybdopterin adenylyltransferase: BES08_01960.
5. Adenylated molybdopterin => Molybdoenzyme molybdenum cofactor. Adenylated molybdopterin + Molybdate <=> Molybdoenzyme molybdenum cofactor + AMP + H2O (R09735, EC 2.10.1.1). Catalysed by molybdopterin molybdotransferase: BES08_03220, BES08_18745.

Adenine ribonucleotide biosynthesis, IMP => ADP,ATP (module M00049, complete in this genome)
1. IMP => N6-(1,2-Dicarboxyethyl)-AMP. GTP + IMP + L-Aspartate <=> GDP + Orthophosphate + N6-(1,2-Dicarboxyethyl)-AMP (R01135, EC 6.3.4.4). Catalysed by adenylosuccinate synthase: BES08_01365.
2. N6-(1,2-Dicarboxyethyl)-AMP => AMP. N6-(1,2-Dicarboxyethyl)-AMP <=> Fumarate + AMP (R01083, EC 4.3.2.2). Catalysed by adenylosuccinate lyase: BES08_07525.
3. AMP => ADP. ATP + AMP <=> 2 ADP (R00127, EC 2.7.4.3). Catalysed by adenylate kinase: BES08_09165.
4. ADP => ATP. ATP + NDP <=> ADP + Nucleoside triphosphate (R00331, EC 2.7.4.6). Catalysed by nucleoside-diphosphate kinase: BES08_05525.

Lipoic acid biosynthesis, plants and bacteria, octanoyl-ACP => dihydrolipoyl-E2/H (module M00881, complete in this genome)
1. Octanoyl-[acp] => [Lipoyl-carrier protein E2]-N6-octanoyl-L-lysine. Octanoyl-[acp] + Lipoyl-carrier protein E2 <=> [Lipoyl-carrier protein E2]-N6-octanoyl-L-lysine + Acyl-carrier protein (R12427, EC 2.3.1.181). Catalysed by lipoyl(octanoyl) transferase: BES08_10310.
2. [Lipoyl-carrier protein E2]-N6-octanoyl-L-lysine => Enzyme N6-(dihydrolipoyl)lysine. [Lipoyl-carrier protein E2]-N6-octanoyl-L-lysine + [Fe-S] cluster scaffold protein carrying a [4Fe-4S]2+ cluster + 2 S-Adenosyl-L-methionine + 2 Reduced [2Fe-2S] ferredoxin + 8 H+ <=> Enzyme N6-(dihydrolipoyl)lysine + [Fe-S] cluster scaffold protein + 2 Hydrogen sulfide + 4 Fe2+ + 2 L-Methionine + 2 5'-Deoxyadenosine + 2 Oxidized [2Fe-2S] ferredoxin (R12423, EC 2.8.1.8). Catalysed by lipoyl synthase: BES08_04285.
3. From the substrate of step 1: Octanoyl-[acp] => [Glycine cleavage system H]-N6-octanoyl-L-lysine. Octanoyl-[acp] + Glycine cleavage system H <=> [Glycine cleavage system H]-N6-octanoyl-L-lysine + Acyl-carrier protein (R12428, EC 2.3.1.181). Catalysed by lipoyl(octanoyl) transferase: BES08_10310.
4. [Glycine cleavage system H]-N6-octanoyl-L-lysine => Dihydrolipoylprotein. [Glycine cleavage system H]-N6-octanoyl-L-lysine + [Fe-S] cluster scaffold protein carrying a [4Fe-4S]2+ cluster + 2 S-Adenosyl-L-methionine + 2 Reduced [2Fe-2S] ferredoxin + 8 H+ <=> Dihydrolipoylprotein + [Fe-S] cluster scaffold protein + 2 Hydrogen sulfide + 4 Fe2+ + 2 L-Methionine + 2 5'-Deoxyadenosine + 2 Oxidized [2Fe-2S] ferredoxin (R12424, EC 2.8.1.8). Catalysed by lipoyl synthase: BES08_04285.

Glutathione biosynthesis, glutamate => glutathione (module M00118, complete in this genome)
1. L-Glutamate => gamma-L-Glutamyl-L-cysteine. ATP + L-Glutamate + L-Cysteine <=> ADP + Orthophosphate + gamma-L-Glutamyl-L-cysteine (R00894, EC 6.3.2.2). Catalysed by glutamate---cysteine ligase: BES08_15875.
2. gamma-L-Glutamyl-L-cysteine => Glutathione. ATP + gamma-L-Glutamyl-L-cysteine + Glycine <=> ADP + Orthophosphate + Glutathione (R00497, EC 6.3.2.3). Catalysed by glutathione synthase: BES08_03850.

Cobalamin biosynthesis, anaerobic, uroporphyrinogen III => sirohydrochlorin => cobyrinate a,c-diamide (module M00924, partly present)
1. Uroporphyrinogen III => Precorrin 2. Reaction R03194 (BES08_15660, BES08_00845, BES08_18750), as in step 1 of module M00925.
2. Precorrin 2 => Sirohydrochlorin. Precorrin 2 + NAD+ <=> Sirohydrochlorin + NADH + H+ (R03947, EC 1.3.1.76). Catalysed by uroporphyrin-III C-methyltransferase / precorrin-2 dehydrogenase / sirohydrochlorin ferrochelatase: BES08_15660.
3. Sirohydrochlorin => Cobalt-sirohydrochlorin. Reaction R05807. No gene is listed for this step.
4. Cobalt-sirohydrochlorin => Cobalt-factor III. Cobalt-sirohydrochlorin + S-Adenosyl-L-methionine <=> Cobalt-factor III + S-Adenosyl-L-homocysteine (R05808, EC 2.1.1.151). Catalysed by precorrin-2/cobalt-factor-2 C20-methyltransferase: BES08_17765.
5. Cobalt-factor III => Cobalt-precorrin 4. S-Adenosyl-L-methionine + Cobalt-factor III + Reduced acceptor <=> S-Adenosyl-L-homocysteine + Cobalt-precorrin 4 + Acceptor (R11580, EC 2.1.1.272). Catalysed by precorrin-3B C17-methyltransferase / cobalt-factor III methyltransferase: BES08_17770.
6. Cobalt-precorrin 4 => Cobalt-precorrin 5A. Cobalt-precorrin 4 + S-Adenosyl-L-methionine <=> Cobalt-precorrin 5A + S-Adenosyl-L-homocysteine (R05810, EC 2.1.1.271). Catalysed by precorrin-4/cobalt-precorrin-4 C11-methyltransferase: BES08_17790.
7. Cobalt-precorrin 5A => Cobalt-precorrin 5B. Cobalt-precorrin 5A + H2O <=> Cobalt-precorrin 5B + Acetaldehyde (R07772, EC 3.7.1.12). Catalysed by cobalt-precorrin 5A hydrolase: BES08_17785.
8. Cobalt-precorrin 5B => Cobalt-precorrin 6. Reaction R07773. No gene is listed for this step.
9. Cobalt-precorrin 6 => Cobalt-dihydro-precorrin 6. Cobalt-precorrin 6 + NADH + H+ <=> Cobalt-dihydro-precorrin 6 + NAD+ (R05812, EC 1.3.1.106). Catalysed by precorrin-6A/cobalt-precorrin-6A reductase: BES08_17775.
10. Cobalt-dihydro-precorrin 6 => Cobalt-precorrin 7. Cobalt-dihydro-precorrin 6 + S-Adenosyl-L-methionine <=> Cobalt-precorrin 7 + S-Adenosyl-L-homocysteine + CO2 (R07774, EC 2.1.1.196). Catalysed by precorrin-6B C5,15-methyltransferase / cobalt-precorrin-6B C5,C15-methyltransferase: BES08_17780.
11. Cobalt-precorrin 7 => Cobalt-precorrin 8. Cobalt-precorrin 7 + S-Adenosyl-L-methionine <=> Cobalt-precorrin 8 + S-Adenosyl-L-homocysteine (R07775, EC 2.1.1.289). Catalysed by precorrin-6B C5,15-methyltransferase / cobalt-precorrin-6B C5,C15-methyltransferase: BES08_17780.
12. Cobalt-precorrin 8 <=> Cobyrinate (R05814, EC 5.4.99.60). Catalysed by precorrin-8X/cobalt-precorrin-8 methylmutase: cobH.
13. Cobyrinate => Cob(II)yrinate a,c diamide. Cobyrinate + 2 L-Glutamine + 2 ATP + 2 H2O <=> Cob(II)yrinate a,c diamide + 2 L-Glutamate + 2 ADP + 2 Orthophosphate (R05815, EC 6.3.5.11). Catalysed by cobyrinic acid a,c-diamide synthase: BES08_14580.

Heme biosynthesis, plants and bacteria, glutamate => heme (module M00121, partly present)
1. L-Glutamate => L-Glutamyl-tRNA(Glu). tRNA(Glu) + L-Glutamate + ATP <=> L-Glutamyl-tRNA(Glu) + Diphosphate + AMP (R05578, EC 6.1.1.17). Catalysed by glutamyl-tRNA synthetase: BES08_03205, BES08_11230.
2. L-Glutamyl-tRNA(Glu) => (S)-4-Amino-5-oxopentanoate. Reaction R04109. No gene is listed for this step.
3. (S)-4-Amino-5-oxopentanoate => 5-Aminolevulinate. Reaction R02272. No gene is listed for this step.
4. 5-Aminolevulinate => Porphobilinogen. 2 5-Aminolevulinate <=> Porphobilinogen + 2 H2O (R00036, EC 4.2.1.24). Catalysed by porphobilinogen synthase: BES08_13770.
5. Porphobilinogen => Hydroxymethylbilane. 4 Porphobilinogen + H2O <=> Hydroxymethylbilane + 4 Ammonia (R00084, EC 2.5.1.61). Catalysed by hydroxymethylbilane synthase: BES08_16540.
6. Hydroxymethylbilane => Uroporphyrinogen III. Hydroxymethylbilane <=> Uroporphyrinogen III + H2O (R03165, EC 4.2.1.75). Catalysed by uroporphyrinogen-III synthase: BES08_16535.
7. Uroporphyrinogen III => Coproporphyrinogen III. Uroporphyrinogen III <=> Coproporphyrinogen III + 4 CO2 (R03197, EC 4.1.1.37). Catalysed by uroporphyrinogen decarboxylase: BES08_13605.
8. Coproporphyrinogen III => Protoporphyrinogen IX. Coproporphyrinogen III + Oxygen <=> Protoporphyrinogen IX + 2 CO2 + 2 H2O (R03220, EC 1.3.3.3). Catalysed by coproporphyrinogen III oxidase: BES08_17205. Alternatively: Coproporphyrinogen III + 2 S-Adenosyl-L-methionine <=> Protoporphyrinogen IX + 2 CO2 + 2 L-Methionine + 2 5'-Deoxyadenosine (R06895, EC 1.3.98.3). Catalysed by oxygen-independent coproporphyrinogen III oxidase: BES08_12855.
9. Protoporphyrinogen IX => Protoporphyrin. Protoporphyrinogen IX + 3 Acceptor <=> Protoporphyrin + 3 Reduced acceptor (R12605, EC 1.3.99.-). Catalysed by protoporphyrinogen IX oxidase: BES08_13600.
10. Protoporphyrin => Heme. Protoporphyrin + Fe2+ <=> Heme + 2 H+ (R00310, EC 4.98.1.1). Catalysed by protoporphyrin/coproporphyrin ferrochelatase: BES08_10100.

Riboflavin biosynthesis, plants and bacteria, GTP => riboflavin/FMN/FAD (module M00125, partly present)
1. GTP => 2,5-Diamino-6-(5-phospho-D-ribosylamino)pyrimidin-4(3H)-one. GTP + 4 H2O <=> Formate + 2,5-Diamino-6-(5-phospho-D-ribosylamino)pyrimidin-4(3H)-one + 2 Orthophosphate (R00425, EC 3.5.4.25). Catalysed by GTP cyclohydrolase II: BES08_10205; 3,4-dihydroxy 2-butanone 4-phosphate synthase / GTP cyclohydrolase II: BES08_03585, BES08_04075.
2. 2,5-Diamino-6-(5-phospho-D-ribosylamino)pyrimidin-4(3H)-one => 5-Amino-6-(5'-phosphoribosylamino)uracil. 2,5-Diamino-6-(5-phospho-D-ribosylamino)pyrimidin-4(3H)-one + H2O <=> 5-Amino-6-(5'-phosphoribosylamino)uracil + Ammonia (R03459, EC 3.5.4.26). Catalysed by diaminohydroxyphosphoribosylaminopyrimidine deaminase / 5-amino-6-(5-phosphoribosylamino)uracil reductase: BES08_20825.
